SRR9220107.asm1 (Gibbons-Lab/2021_microbiome_course_data): Transport, Outer Membrane Porin (part 2 of 2)
Organism: an organism or community that the file does not name
282 reactions and 12 genes.
The model file names no subsystems; reactions are grouped by the subsystem or pathway that their identifiers have in BiGG, VMH, KEGG or MetaCyc, so a group may be only a fragment of its pathway.

140. Glycine betaine transport via diffusion (extracellular to periplasm) (GLYBtex)
   Glycine betaine [extracellular space] <=> Glycine betaine [periplasm]
   Genes: k141_12_21 or k141_218_20 or k141_230_1 or k141_56_67 or k141_99_25

141. Glycerol-2-phosphate transport via diffusion (extracellular to periplasm) (GLYC2Ptex)
   Glycerol 2-phosphate [extracellular space] <=> Glycerol 2-phosphate [periplasm]
   Genes: k141_12_21 or k141_218_20 or k141_230_1 or k141_56_67 or k141_99_25

142. Glycerol-3-phosphate transport via diffusion (extracellular to periplasm) (GLYC3Ptex)
   Glycerol 3-phosphate [extracellular space] <=> Glycerol 3-phosphate [periplasm]
   Genes: k141_12_21 or k141_218_20 or k141_230_1 or k141_56_67 or k141_99_25

143. D-glycerate transport via diffusion (extracellular to periplasm) (GLYCAtex)
   (R)-Glycerate [extracellular space] <=> (R)-Glycerate [periplasm]
   Genes: k141_12_21 or k141_218_20 or k141_230_1 or k141_56_67 or k141_99_25

144. Glycolate transport via diffusion (extracellular to periplasm) (GLYCLTtex)
   Glycolate [extracellular space] <=> Glycolate [periplasm]
   Genes: k141_12_21 or k141_218_20 or k141_230_1 or k141_56_67 or k141_99_25

145. Glycerol transport via diffusion (extracellular to periplasm) (GLYCtex)
   Glycerol [extracellular space] <=> Glycerol [periplasm]
   Genes: k141_12_21 or k141_218_20 or k141_230_1 or k141_56_67 or k141_99_25

146. Glycine transport via diffusion (extracellular to periplasm) (GLYtex)
   Glycine [extracellular space] <=> Glycine [periplasm]
   Genes: k141_12_21 or k141_218_20 or k141_230_1 or k141_56_67 or k141_99_25

147. GMP transport via diffusion (extracellular to periplasm) (GMPtex)
   GMP [extracellular space] <=> GMP [periplasm]
   Genes: k141_12_21 or k141_218_20 or k141_230_1 or k141_56_67 or k141_99_25

148. Guanosine transport via diffusion (extracellular to periplasm) (GSNtex)
   Guanosine [extracellular space] <=> Guanosine [periplasm]
   Genes: k141_12_21 or k141_218_20 or k141_230_1 or k141_56_67 or k141_99_25

149. Glutathione transport via diffusion (extracellular to periplasm) (GTHRDtex)
   Reduced glutathione [extracellular space] <=> Reduced glutathione [periplasm]
   Genes: k141_12_21 or k141_218_20 or k141_230_1 or k141_56_67 or k141_99_25

150. GTP transport via diffusion (extracellular to periplasm) (GTPtex)
   GTP [extracellular space] <=> GTP [periplasm]
   Genes: k141_12_21 or k141_218_20 or k141_230_1 or k141_56_67 or k141_99_25

151. Hydrogen peroxide transport via diffusion (external) (H2O2tex)
   Hydrogen peroxide [extracellular space] <=> Hydrogen peroxide [periplasm]
   Genes: k141_12_21 or k141_218_20 or k141_230_1 or k141_56_67 or k141_99_25 (can also be spontaneous)

152. H2O transport via diffusion (extracellular to periplasm) (H2Otex)
   H2O [extracellular space] <=> H2O [periplasm]
   Genes: k141_12_21 or k141_200_168 or k141_218_20 or k141_230_1 or k141_249_65 or k141_56_67 or k141_99_25 (can also be spontaneous)

153. H2s transport via diffusion (extracellular to periplasm) (H2Stex)
   Hydrogen sulfide [extracellular space] <=> Hydrogen sulfide [periplasm]
   Genes: k141_12_21 or k141_218_20 or k141_230_1 or k141_56_67 or k141_99_25

154. Hydrogen transport via diffusion (extracellular to periplasm) (H2tex)
   Hydrogen [extracellular space] <=> Hydrogen [periplasm]
   Genes: k141_12_21 or k141_218_20 or k141_230_1 or k141_56_67 or k141_99_25 or (k141_200_153 and k141_99_96)

155. 3-hydroxycinnamic acid transport via diffusion (extracellular to periplasm) (HCINNMtex)
   3-hydroxycinnamic acid [extracellular space] <=> 3-hydroxycinnamic acid [periplasm]
   Genes: k141_12_21 or k141_218_20 or k141_230_1 or k141_56_67 or k141_99_25

156. Mercury (Hg+2) transport via diffusion (extracellular to periplasm) (HG2tex)
   Mercury charged 2 [extracellular space] <=> Mercury charged 2 [periplasm]
   Genes: k141_12_21 or k141_218_20 or k141_230_1 or k141_56_67 or k141_99_25

157. L-histidine transport via diffusion (extracellular to periplasm) (HIStex)
   L-Histidine [extracellular space] <=> L-Histidine [periplasm]
   Genes: k141_12_21 or k141_218_20 or k141_230_1 or k141_56_67 or k141_99_25

158. L-homoserine transport via diffusion (extracellular to periplasm) (HOMtex)
   L-Homoserine [extracellular space] <=> L-Homoserine [periplasm]
   Genes: k141_12_21 or k141_218_20 or k141_230_1 or k141_56_67 or k141_99_25

159. 3-(3-hydroxyphenyl)propionate transport via diffusion (extracellular to periplasm) (HPPPNtex)
   3-(3-hydroxy-phenyl)propionate [extracellular space] <=> 3-(3-hydroxy-phenyl)propionate [periplasm]
   Genes: k141_12_21 or k141_218_20 or k141_230_1 or k141_56_67 or k141_99_25

160. Hexanoate transport via diffusion (extracellular to periplasm) (HXAtex)
   Hexanoate (n-C6:0) [extracellular space] <=> Hexanoate (n-C6:0) [periplasm]
   Genes: k141_12_21 or k141_218_20 or k141_230_1 or k141_56_67 or k141_99_25

161. Hypoxanthine transport via diffusion (extracellular to periplasm) (HYXNtex)
   Hypoxanthine [extracellular space] <=> Hypoxanthine [periplasm]
   Genes: k141_12_21 or k141_218_20 or k141_230_1 or k141_56_67 or k141_99_25

162. Proton transport via diffusion (extracellular to periplasm) (Htex)
   H+ [extracellular space] <=> H+ [periplasm]
   Genes: k141_12_21 or k141_218_20 or k141_230_1 or k141_56_67 or k141_99_25

163. Citrate transport via diffusion extracellular to periplasm (ICITtex)
   Isocitrate [extracellular space] <=> Isocitrate [periplasm]
   Genes: k141_12_21 or k141_218_20 or k141_230_1 or k141_99_25

164. L-idonate transport via diffusion (extracellular to periplasm) (IDONtex)
   L-Idonate [extracellular space] <=> L-Idonate [periplasm]
   Genes: k141_12_21 or k141_218_20 or k141_230_1 or k141_56_67 or k141_99_25

165. L-isoleucine transport via diffusion (extracellular to periplasm) (ILEtex)
   L-Isoleucine [extracellular space] <=> L-Isoleucine [periplasm]
   Genes: k141_12_21 or k141_218_20 or k141_230_1 or k141_56_67 or k141_99_25

166. IMP transport via diffusion (extracellular to periplasm) (IMPtex)
   IMP [extracellular space] <=> IMP [periplasm]
   Genes: k141_12_21 or k141_218_20 or k141_230_1 or k141_56_67 or k141_99_25

167. Indole transport via diffusion (extracellular to periplasm) (INDOLEtex)
   Indole [extracellular space] <=> Indole [periplasm]
   Genes: k141_12_21 or k141_218_20 or k141_230_1 or k141_56_67 or k141_99_25

168. Inositol transport via diffusion (extracellular to periplasm) (INSTtex)
   Myo-Inositol [extracellular space] <=> Myo-Inositol [periplasm]
   Genes: k141_12_21 or k141_218_20 or k141_230_1 or k141_56_67 or k141_99_25

169. Isethionate transport via diffusion (extracellular to periplasm) (ISETACtex)
   Isethionic acid [extracellular space] <=> Isethionic acid [periplasm]
   Genes: k141_12_21 or k141_218_20 or k141_230_1 or k141_56_67 or k141_99_25

170. Potassium transport via diffusion (extracellular to periplasm) (Ktex)
   Potassium [extracellular space] <=> Potassium [periplasm]
   Genes: k141_12_21 or k141_218_20 or k141_230_1 or k141_56_67 or k141_99_25

171. L-alanyl-D-glutamate transport via diffusion (extracellular to periplasm) (LALADGLUtex)
   L-alanine-D-glutamate [extracellular space] <=> L-alanine-D-glutamate [periplasm]
   Genes: k141_12_21 or k141_218_20 or k141_230_1 or k141_99_25

172. L-alanyl-L-glutamate transport via diffusion (extracellular to periplasm) (LALALGLUtex)
   L-alanine-L-glutamate [extracellular space] <=> L-alanine-L-glutamate [periplasm]
   Genes: k141_12_21 or k141_218_20 or k141_230_1 or k141_99_25

173. Lactose transport via diffusion (extracellular to periplasm) (LCTStex)
   Lactose [extracellular space] <=> Lactose [periplasm]
   Genes: k141_12_21 or k141_218_20 or k141_230_1 or k141_56_67 or k141_99_25

174. L-leucine transport via diffusion (extracellular to periplasm) (LEUtex)
   L-Leucine [extracellular space] <=> L-Leucine [periplasm]
   Genes: k141_12_21 or k141_218_20 or k141_230_1 or k141_56_67 or k141_99_25

175. Lipoate transport via diffusion (extracellular to periplasm) (LIPOtex)
   Lipoate [extracellular space] <=> Lipoate [periplasm]
   Genes: k141_12_21 or k141_218_20 or k141_230_1 or k141_99_25

176. L-lysine transport via diffusion (extracellular to periplasm) (LYStex)
   L-Lysine [extracellular space] <=> L-Lysine [periplasm]
   Genes: k141_12_21 or k141_218_20 or k141_230_1 or k141_56_67 or k141_99_25

177. L-Lyxose transport via diffusion (extracellular to periplasm) (LYXtex)
   L-Lyxose [extracellular space] <=> L-Lyxose [periplasm]
   Genes: k141_12_21 or k141_218_20 or k141_230_1 or k141_56_67 or k141_99_25

178. L-lactate transport via diffusion (extracellular to periplasm) (L_LACtex)
   L-Lactate [extracellular space] <=> L-Lactate [periplasm]
   Genes: k141_12_21 or k141_218_20 or k141_230_1 or k141_56_67 or k141_99_25

179. D-Malate transport via diffusion (extracellular to periplasm) (MALDtex)
   D-Malate [extracellular space] <=> D-Malate [periplasm]
   Genes: k141_12_21 or k141_218_20 or k141_230_1 or k141_56_67 or k141_99_25

180. Malate transport via diffusion (extracellular to periplasm) (MALtex)
   L-Malate [extracellular space] <=> L-Malate [periplasm]
   Genes: k141_12_21 or k141_218_20 or k141_230_1 or k141_56_67 or k141_99_25

181. Mannose 6-phosphate transport via diffusion (extracellular to periplasm) (MAN6Ptex)
   D-Mannose 6-phosphate [extracellular space] <=> D-Mannose 6-phosphate [periplasm]
   Genes: k141_12_21 or k141_218_20 or k141_230_1 or k141_56_67 or k141_99_25

182. 2-O-alpha-mannosyl-D-glycerate transport via diffusion (extracellular to periplasm) (MANGLYCtex)
   2(alpha-D-Mannosyl)-D-glycerate [extracellular space] <=> 2(alpha-D-Mannosyl)-D-glycerate [periplasm]
   Genes: k141_12_21 or k141_218_20 or k141_230_1 or k141_56_67 or k141_99_25

183. D-mannose transport via diffusion (extracellular to periplasm) (MANtex)
   D-Mannose [extracellular space] <=> D-Mannose [periplasm]
   Genes: k141_12_21 or k141_218_20 or k141_230_1 or k141_56_67 or k141_99_25

184. Melibiose transport via diffusion (extracellular to periplasm) (MELIBtex)
   Melibiose [extracellular space] <=> Melibiose [periplasm]
   Genes: k141_12_21 or k141_218_20 or k141_230_1 or k141_56_67 or k141_99_25

185. Methanol transport via diffusion (extracellular to periplasm) (MEOHtex)
   Methanol [extracellular space] <=> Methanol [periplasm]
   Genes: k141_12_21 or k141_218_20 or k141_230_1 or k141_99_25 (can also be spontaneous)

186. D-methionine transport via diffusion (extracellular to periplasm) (METDtex)
   D-Methionine [extracellular space] <=> D-Methionine [periplasm]
   Genes: k141_12_21 or k141_218_20 or k141_230_1 or k141_56_67 or k141_99_25

187. L-methionine S-oxide diffusion (extracellular) (METSOX1tex)
   L-Methionine Sulfoxide [extracellular space] <=> L-Methionine Sulfoxide [periplasm]
   Genes: k141_12_21 or k141_218_20 or k141_230_1 or k141_56_67 or k141_99_25

188. L-methionine R-oxide diffusion (extracellular) (METSOX2tex)
   L-methionine-R-sulfoxide [extracellular space] <=> L-methionine-R-sulfoxide [periplasm]
   Genes: k141_12_21 or k141_218_20 or k141_230_1 or k141_56_67 or k141_99_25

189. L-methionine transport via diffusion (extracellular to periplasm) (METtex)
   L-Methionine [extracellular space] <=> L-Methionine [periplasm]
   Genes: k141_12_21 or k141_218_20 or k141_230_1 or k141_56_67 or k141_99_25

190. Magnesium (Mg+2) transport via diffusion (extracellular to periplasm) (MG2tex)
   Magnesium [extracellular space] <=> Magnesium [periplasm]
   Genes: k141_12_21 or k141_218_20 or k141_230_1 or k141_56_67 or k141_99_25

191. S-methyl-L-methionine transport via diffusion (extracellular to periplasm) (MMETtex)
   S-Methyl-L-methionine [extracellular space] <=> S-Methyl-L-methionine [periplasm]
   Genes: k141_12_21 or k141_218_20 or k141_230_1 or k141_56_67 or k141_99_25

192. Mannitol transport via diffusion (extracellular to periplasm) (MNLtex)
   D-Mannitol [extracellular space] <=> D-Mannitol [periplasm]
   Genes: k141_12_21 or k141_218_20 or k141_230_1 or k141_56_67 or k141_99_25

193. Manganese (Mn+2) transport via diffusion (extracellular to periplasm) (MNtex)
   Manganese [extracellular space] <=> Manganese [periplasm]
   Genes: k141_12_21 or k141_218_20 or k141_230_1 or k141_56_67 or k141_99_25

194. Molybdate transport via diffusion (extracellular to periplasm) (MOBDtex)
   Molybdate [extracellular space] <=> Molybdate [periplasm]
   Genes: k141_12_21 or k141_218_20 or k141_230_1 or k141_56_67 or k141_99_25

195. Methanesulfonate transport via diffusion (extracellular to periplasm) (MSO3tex)
   Methanesulfonate [extracellular space] <=> Methanesulfonate [periplasm]
   Genes: k141_12_21 or k141_218_20 or k141_230_1 or k141_56_67 or k141_99_25

196. Nitrious oxide transport via diffusion (extracellular to periplasm) (N2Otex)
   Nitrous oxide [extracellular space] <=> Nitrous oxide [periplasm]
   Genes: k141_12_21 or k141_218_20 or k141_230_1 or k141_56_67 or k141_99_25

197. Nicotinic acid transport via diffusion (extracellular to periplasm) (NACtex)
   Nicotinate [extracellular space] <=> Nicotinate [periplasm]
   Genes: k141_12_21 or k141_218_20 or k141_230_1 or k141_56_67 or k141_99_25

198. Sodium transport via diffusion (extracellular to periplasm) (NAtex)
   Sodium [extracellular space] <=> Sodium [periplasm]
   Genes: k141_12_21 or k141_218_20 or k141_230_1 or k141_56_67 or k141_99_25

199. Ammonia transport via diffusion (extracellular to periplasm) (NH4tex)
   Ammonium [extracellular space] <=> Ammonium [periplasm]
   Genes: k141_12_21 or k141_218_20 or k141_230_1 or k141_56_67 or k141_99_25 (can also be spontaneous)

200. Nickel transport via diffusion (extracellular to periplasm) (NI2tex)
   Nickel [extracellular space] <=> Nickel [periplasm]
   Genes: k141_12_21 or k141_218_20 or k141_230_1 or k141_56_67 or k141_99_25

201. NMN transport via diffusion (extracellular to periplasm) (NMNtex)
   NMN [extracellular space] <=> NMN [periplasm]
   Genes: k141_12_21 or k141_218_20 or k141_230_1 or k141_56_67 or k141_99_25

202. Nitrite transport via diffusion (extracellular to periplasm) (NO2tex)
   Nitrite [extracellular space] <=> Nitrite [periplasm]
   Genes: k141_12_21 or k141_218_20 or k141_230_1 or k141_56_67 or k141_99_25

203. Nitrate transport via diffusion (extracellular to periplasm) (NO3tex)
   Nitrate [extracellular space] <=> Nitrate [periplasm]
   Genes: k141_12_21 or k141_218_20 or k141_230_1 or k141_56_67 or k141_99_25

204. Nitric oxide transport via diffusion (extracellular to periplasm) (NOtex)
   Nitric oxide [extracellular space] <=> Nitric oxide [periplasm]
   Genes: k141_12_21 or k141_218_20 or k141_230_1 or k141_56_67 or k141_99_25

205. Superoxide anion transport via diffusion (extracellular to periplasm) (O2Stex)
   Superoxide anion [extracellular space] <=> Superoxide anion [periplasm]
   Genes: k141_12_21 or k141_218_20 or k141_230_1 or k141_56_67 or k141_99_25

206. Oxygen transport via diffusion (extracellular to periplasm) (O2tex)
   O2 [extracellular space] <=> O2 [periplasm]
   Genes: k141_12_21 or k141_218_20 or k141_230_1 or k141_56_67 or k141_99_25 (can also be spontaneous)

207. Oxaloacetate transport via diffusion extracellular to periplasm (OAAtex), EC 5.3.2.2
   Oxaloacetate [extracellular space] <=> Oxaloacetate [periplasm]
   Genes: k141_12_21 or k141_218_20 or k141_230_1 or k141_99_25

208. Octanoate transport via diffusion (extracellular to periplasm) (OCTAtex)
   Octanoate (n-C8:0) [extracellular space] <=> Octanoate (n-C8:0) [periplasm]
   Genes: k141_12_21 or k141_218_20 or k141_230_1 or k141_56_67 or k141_99_25

209. Ornithine transport via diffusion (extracellular to periplasm) (ORNtex)
   Ornithine [extracellular space] <=> Ornithine [periplasm]
   Genes: k141_12_21 or k141_218_20 or k141_230_1 or k141_56_67 or k141_99_25

210. Orotate transport via diffusion (extracellular to periplasm) (OROTtex)
   Orotate [extracellular space] <=> Orotate [periplasm]
   Genes: k141_12_21 or k141_218_20 or k141_230_1 or k141_56_67 or k141_99_25

211. Phenethylacetaldehyde transport via diffusion (extracellular to periplasm) (PACALDtex)
   Phenylacetaldehyde [extracellular space] <=> Phenylacetaldehyde [periplasm]
   Genes: k141_12_21 or k141_218_20 or k141_230_1 or k141_56_67 or k141_99_25

212. Phenethylamine transport via diffusion (extracellular to periplasm) (PEAMNtex)
   Phenethylamine [extracellular space] <=> Phenethylamine [periplasm]
   Genes: k141_12_21 or k141_218_20 or k141_230_1 or k141_56_67 or k141_99_25

213. Phosphoenolpyruvate transport via diffusion extracellular to periplasm (PEPtex)
   Phosphoenolpyruvate [extracellular space] <=> Phosphoenolpyruvate [periplasm]
   Genes: k141_12_21 or k141_218_20 or k141_230_1 or k141_99_25

214. L-phenylalanine transport via diffusion (extracellular to periplasm) (PHEtex)
   L-Phenylalanine [extracellular space] <=> L-Phenylalanine [periplasm]
   Genes: k141_12_21 or k141_218_20 or k141_230_1 or k141_56_67 or k141_99_25

215. Phosphate transport via diffusion (extracellular to periplasm) (PItex)
   Phosphate [extracellular space] <=> Phosphate [periplasm]
   Genes: k141_12_21 or k141_218_20 or k141_230_1 or k141_56_67 or k141_99_25

216. Pantothenate transport via diffusion (extracellular to periplasm) (PNTOtex)
   (R)-Pantothenate [extracellular space] <=> (R)-Pantothenate [periplasm]
   Genes: k141_12_21 or k141_218_20 or k141_230_1 or k141_56_67 or k141_99_25

217. Propanal transport via diffusion (extracellular to periplasm) (PPALtex)
   Propanal [extracellular space] <=> Propanal [periplasm]
   Genes: k141_12_21 or k141_218_20 or k141_230_1 or k141_56_67 or k141_99_25

218. Propionate transport via diffusion (PPAtex)
   Propionate (n-C3:0) [extracellular space] <=> Propionate (n-C3:0) [periplasm]
   Genes: k141_12_21 or k141_218_20 or k141_230_1 or k141_56_67 or k141_99_25

219. 3-phenylpropionate transport via diffusion (extracellular to periplasm) (PPPNtex)
   Phenylpropanoate [extracellular space] <=> Phenylpropanoate [periplasm]
   Genes: k141_12_21 or k141_218_20 or k141_230_1 or k141_56_67 or k141_99_25

220. Phosphonate transport via diffusion (extracellular to periplasm) (PPTtex)
   Phosphonate [extracellular space] <=> Phosphonate [periplasm]
   Genes: k141_12_21 or k141_218_20 or k141_230_1 or k141_56_67 or k141_99_25

221. L-Prolinylglycine transport via diffusion (extracellular to periplasm) (PROGLYtex)
   L-Prolinylglycine [extracellular space] <=> L-Prolinylglycine [periplasm]
   Genes: k141_12_21 or k141_218_20 or k141_230_1 or k141_56_67 or k141_99_25

222. L-proline transport via diffusion (extracellular to periplasm) (PROtex)
   L-Proline [extracellular space] <=> L-Proline [periplasm]
   Genes: k141_12_21 or k141_218_20 or k141_230_1 or k141_56_67 or k141_99_25

223. Phospho-L-serine transport via diffusion (extracellular to periplasm) (PSERtex)
   O-Phospho-L-serine [extracellular space] <=> O-Phospho-L-serine [periplasm]
   Genes: k141_12_21 or k141_218_20 or k141_230_1 or k141_56_67 or k141_99_25

224. Pseudouridine transport via diffusion (extracellular to periplasm) (PSURItex)
   Pseudouridine [extracellular space] <=> Pseudouridine [periplasm]
   Genes: k141_12_21 or k141_218_20 or k141_230_1 or k141_99_25

225. Putrescine transport via diffusion (extracellular to periplasm) (PTRCtex)
   Putrescine [extracellular space] <=> Putrescine [periplasm]
   Genes: k141_12_21 or k141_218_20 or k141_230_1 or k141_56_67 or k141_99_25

226. Pyridoxamine transport via diffusion (extracellular) (PYDAMtex)
   Pyridoxamine [extracellular space] <=> Pyridoxamine [periplasm]
   Genes: k141_12_21 or k141_218_20 or k141_230_1 or k141_99_25

227. Pyridoxine transport via diffusion (extracellular) (PYDXNtex)
   Pyridoxine [extracellular space] <=> Pyridoxine [periplasm]
   Genes: k141_12_21 or k141_218_20 or k141_230_1 or k141_99_25

228. Pyridoxal transport via diffusion (extracellular) (PYDXtex)
   Pyridoxal [extracellular space] <=> Pyridoxal [periplasm]
   Genes: k141_12_21 or k141_218_20 or k141_230_1 or k141_99_25

229. Pyruvate transport via diffusion (extracellular to periplasm) (PYRtex)
   Pyruvate [extracellular space] <=> Pyruvate [periplasm]
   Genes: k141_12_21 or k141_218_20 or k141_230_1 or k141_56_67 or k141_99_25

230. Quinate transport via diffusion (extracellular to periplasm) (QUIN2tex)
   Quinate [extracellular space] <=> Quinate [periplasm]
   Genes: k141_12_21 or k141_218_20 or k141_230_1 or k141_99_25

231. Ribose 5-phosphate transport via diffusion (extracellular to periplasm) (R5Ptex)
   Alpha-D-Ribose 5-phosphate [extracellular space] <=> Alpha-D-Ribose 5-phosphate [periplasm]
   Genes: k141_12_21 or k141_218_20 or k141_230_1 or k141_56_67 or k141_99_25

232. Raffinose transport transport via diffusion extracellular to periplasm (RAFFtex)
   Raffinose [extracellular space] <=> Raffinose [periplasm]
   Genes: k141_12_21 or k141_218_20 or k141_230_1 or k141_99_25

233. Ribose transport via diffusion (extracellular to periplasm) (RIBtex)
   D-Ribose [extracellular space] <=> D-Ribose [periplasm]
   Genes: k141_12_21 or k141_218_20 or k141_230_1 or k141_56_67 or k141_99_25

234. L-rhamnose transport via diffusion (extracellular to periplasm) (RMNtex)
   L-Rhamnose [extracellular space] <=> L-Rhamnose [periplasm]
   Genes: k141_12_21 or k141_218_20 or k141_230_1 or k141_56_67 or k141_99_25

235. D-sorbitol transport via diffusion (extracellular to periplasm) (SBTtex)
   D-Sorbitol [extracellular space] <=> D-Sorbitol [periplasm]
   Genes: k141_12_21 or k141_218_20 or k141_230_1 or k141_56_67 or k141_99_25

236. Selenate transport via diffusion (extracellular to periplasm) (SELtex)
   Selenate [extracellular space] <=> Selenate [periplasm]
   Genes: k141_12_21 or k141_218_20 or k141_230_1 or k141_99_25

237. L-serine transport via diffusion (extracellular to periplasm) (SERtex)
   L-Serine [extracellular space] <=> L-Serine [periplasm]
   Genes: k141_12_21 or k141_218_20 or k141_230_1 or k141_56_67 or k141_99_25

238. Shikimate transport via diffusion (extracellular to periplasm) (SKMtex)
   Shikimate [extracellular space] <=> Shikimate [periplasm]
   Genes: k141_12_21 or k141_218_20 or k141_230_1 or k141_56_67 or k141_99_25

239. Selenite transport via diffusion (extracellular to periplasm) (SLNTtex)
   Selenite [extracellular space] <=> Selenite [periplasm]
   Genes: k141_12_21 or k141_218_20 or k141_230_1 or k141_99_25

240. Sulfite transport via diffusion (extracellular to periplasm) (SO3tex)
   Sulfite [extracellular space] <=> Sulfite [periplasm]
   Genes: k141_12_21 or k141_218_20 or k141_230_1 or k141_56_67 or k141_99_25

241. Sulfate transport via diffusion (extracellular to periplasm) (SO4tex)
   Sulfate [extracellular space] <=> Sulfate [periplasm]
   Genes: k141_12_21 or k141_218_20 or k141_230_1 or k141_56_67 or k141_99_25

242. Spermidine transport via diffusion (extracellular to periplasm) (SPMDtex)
   Spermidine [extracellular space] <=> Spermidine [periplasm]
   Genes: k141_12_21 or k141_218_20 or k141_230_1 or k141_56_67 or k141_99_25

243. Succinate transport via diffusion (extracellular to periplasm) (SUCCtex)
   Succinate [extracellular space] <=> Succinate [periplasm]
   Genes: k141_12_21 or k141_218_20 or k141_230_1 or k141_56_67 or k141_99_25

244. Sucrose transport transport via diffusion (extracellular to periplasm) (SUCRtex)
   Sucrose [extracellular space] <=> Sucrose [periplasm]
   Genes: k141_12_21 or k141_218_20 or k141_230_1 or k141_99_25

245. Sucrose transport via permease (SUCtpp)
   Sucrose [periplasm] => Sucrose [cytosol]
   Genes: k141_226_2

246. Sulfoaceate transport via diffusion (extracellular to periplasm) (SULFACtex)
   Sulfoacetate [extracellular space] <=> Sulfoacetate [periplasm]
   Genes: k141_12_21 or k141_218_20 or k141_230_1 or k141_56_67 or k141_99_25

247. D Tagatose transport via diffusion extracellular to periplasm (TAGtex)
   D-Tagatose [extracellular space] <=> D-Tagatose [periplasm]
   Genes: k141_12_21 or k141_218_20 or k141_230_1 or k141_99_25

248. D-tartrate transport via diffusion (extracellular to periplasm) (TARTRDtex)
   D-tartrate [extracellular space] <=> D-tartrate [periplasm]
   Genes: k141_12_21 or k141_218_20 or k141_230_1 or k141_99_25

249. Tartrate transport via diffusion (extracellular to periplasm) (TARTRtex)
   L-tartrate [extracellular space] <=> L-tartrate [periplasm]
   Genes: k141_12_21 or k141_218_20 or k141_230_1 or k141_56_67 or k141_99_25

250. Taurine transport via diffusion (extracellular to periplasm) (TAURtex)
   Taurine [extracellular space] <=> Taurine [periplasm]
   Genes: k141_12_21 or k141_218_20 or k141_230_1 or k141_56_67 or k141_99_25

251. Thiocyanate transport via diffusion (extracellular to periplasm) (TCYNTtex)
   Thiocyanate [extracellular space] <=> Thiocyanate [periplasm]
   Genes: k141_12_21 or k141_218_20 or k141_230_1 or k141_56_67 or k141_99_25

252. Tetrathionate transport via diffusion extracellular to periplasm (TETtex)
   Tetrathionate [extracellular space] <=> Tetrathionate [periplasm]
   Genes: k141_12_21 or k141_218_20 or k141_230_1 or k141_99_25

253. Thymidine transport via diffusion (extracellular to periplasm) (THMDtex)
   Thymidine [extracellular space] <=> Thymidine [periplasm]
   Genes: k141_12_21 or k141_218_20 or k141_230_1 or k141_56_67 or k141_99_25

254. Thiamine transport via diffusion (extracellular to periplasm) (THMtex)
   Thiamin [extracellular space] <=> Thiamin [periplasm]
   Genes: k141_12_21 or k141_218_20 or k141_230_1 or k141_56_67 or k141_99_25

255. Phospho-L-threonine transport via diffusion (extracellular to periplasm) (THRPtex)
   L-Threonine O-3-phosphate [extracellular space] <=> L-Threonine O-3-phosphate [periplasm]
   Genes: k141_12_21 or k141_218_20 or k141_230_1 or k141_56_67 or k141_99_25

256. L-threonine transport via diffusion (extracellular to periplasm) (THRtex)
   L-Threonine [extracellular space] <=> L-Threonine [periplasm]
   Genes: k141_12_21 or k141_218_20 or k141_230_1 or k141_56_67 or k141_99_25

257. Thymine transport via diffusion (extracellular to periplasm) (THYMtex)
   Thymine [extracellular space] <=> Thymine [periplasm]
   Genes: k141_12_21 or k141_218_20 or k141_230_1 or k141_56_67 or k141_99_25

258. Trimethylamine N-oxide transport via diffusion (extracellular to periplasm) (TMAOtex)
   Trimethylamine N-oxide [extracellular space] <=> Trimethylamine N-oxide [periplasm]
   Genes: k141_12_21 or k141_218_20 or k141_230_1 or k141_56_67 or k141_99_25

259. Trimethylamine transport via diffusion (extracellular to periplasm) (TMAtex)
   Trimethylamine [extracellular space] <=> Trimethylamine [periplasm]
   Genes: k141_12_21 or k141_218_20 or k141_230_1 or k141_56_67 or k141_99_25

260. Trehalose transport via diffusion (extracellular to periplasm) (TREtex)
   Trehalose [extracellular space] <=> Trehalose [periplasm]
   Genes: k141_12_21 or k141_218_20 or k141_230_1 or k141_56_67 or k141_99_25

261. L-tryptophan transport via diffusion (extracellular to periplasm) (TRPtex)
   L-Tryptophan [extracellular space] <=> L-Tryptophan [periplasm]
   Genes: k141_12_21 or k141_218_20 or k141_230_1 or k141_56_67 or k141_99_25

262. Thiosulfate transport via diffusion (extracellular to periplasm) (TSULtex)
   Thiosulfate [extracellular space] <=> Thiosulfate [periplasm]
   Genes: k141_12_21 or k141_218_20 or k141_230_1 or k141_56_67 or k141_99_25

263. Tetracycline transport via diffusion (extracellular to periplasm) (TTRCYCtex)
   Tetracycline [extracellular space] <=> Tetracycline [periplasm]
   Genes: k141_12_21 or k141_218_20 or k141_230_1 or k141_99_25

264. Tyramine transport via diffusion (extracellular to periplasm) (TYMtex)
   Tyramine [extracellular space] <=> Tyramine [periplasm]
   Genes: k141_12_21 or k141_218_20 or k141_230_1 or k141_56_67 or k141_99_25

265. Phopho-L-tyrosine transport via diffusion (extracellular to periplasm) (TYRPtex)
   Phosphotyrosine [extracellular space] <=> Phosphotyrosine [periplasm]
   Genes: k141_12_21 or k141_218_20 or k141_230_1 or k141_56_67 or k141_99_25

266. L-tyrosine transport via diffusion (extracellular to periplasm) (TYRtex)
   L-Tyrosine [extracellular space] <=> L-Tyrosine [periplasm]
   Genes: k141_12_21 or k141_218_20 or k141_230_1 or k141_56_67 or k141_99_25

267. UDP-N-acetyl-D-glucosamine transport via diffusion (extracellular to periplasm) (UACGAMtex)
   UDP-N-acetyl-D-glucosamine [extracellular space] <=> UDP-N-acetyl-D-glucosamine [periplasm]
   Genes: k141_12_21 or k141_218_20 or k141_230_1 or k141_56_67 or k141_99_25

268. UDP-N-acetyl-D-galactosamine transport via diffusion (extracellular to periplasm) (UDPACGALtex)
   UDP-N-acetyl-D-galactosamine [extracellular space] <=> UDP-N-acetyl-D-galactosamine [periplasm]
   Genes: k141_12_21 or k141_218_20 or k141_230_1 or k141_56_67 or k141_99_25

269. UDPgalactose transport via diffusion (extracellular to periplasm) (UDPGALtex)
   UDPgalactose [extracellular space] <=> UDPgalactose [periplasm]
   Genes: k141_12_21 or k141_218_20 or k141_230_1 or k141_56_67 or k141_99_25

270. UDP-D-glucuronate transport via diffusion (extracellular to periplasm) (UDPGLCURtex)
   UDP-D-glucuronate [extracellular space] <=> UDP-D-glucuronate [periplasm]
   Genes: k141_12_21 or k141_218_20 or k141_230_1 or k141_56_67 or k141_99_25

271. UDPglucose transport via diffusion (extracellular to periplasm) (UDPGtex)
   UDPglucose [extracellular space] <=> UDPglucose [periplasm]
   Genes: k141_12_21 or k141_218_20 or k141_230_1 or k141_56_67 or k141_99_25

272. UMP transport via diffusion (extracellular to periplasm) (UMPtex)
   UMP [extracellular space] <=> UMP [periplasm]
   Genes: k141_12_21 or k141_218_20 or k141_230_1 or k141_56_67 or k141_99_25

273. Uric acid transport (URATEtex)
   Urate [extracellular space] <=> Urate [periplasm]
   Genes: k141_12_21 or k141_218_20 or k141_230_1 or k141_99_25

274. Uracil transport via diffusion (extracellular to periplasm) (URAtex)
   Uracil [extracellular space] <=> Uracil [periplasm]
   Genes: k141_12_21 or k141_218_20 or k141_230_1 or k141_56_67 or k141_99_25

275. Urea transport via diffusion (extracellular to periplasm) (UREAtex)
   Urea [extracellular space] <=> Urea [periplasm]
   Genes: k141_12_21 or k141_218_20 or k141_230_1 or k141_56_67 or k141_99_25

276. L-valine transport via diffusion (extracellular to periplasm) (VALtex)
   L-Valine [extracellular space] <=> L-Valine [periplasm]
   Genes: k141_12_21 or k141_218_20 or k141_230_1 or k141_56_67 or k141_99_25

277. Xanthine transport via diffusion (extracellular to periplasm) (XANtex)
   Xanthine [extracellular space] <=> Xanthine [periplasm]
   Genes: k141_12_21 or k141_218_20 or k141_230_1 or k141_56_67 or k141_99_25

278. XMP transport via diffusion (extracellular to periplasm) (XMPtex)
   Xanthosine 5'-phosphate [extracellular space] <=> Xanthosine 5'-phosphate [periplasm]
   Genes: k141_12_21 or k141_218_20 or k141_230_1 or k141_56_67 or k141_99_25

279. Xanthosine transport via diffusion (extracellular to periplasm) (XTSNtex)
   Xanthosine [extracellular space] <=> Xanthosine [periplasm]
   Genes: k141_12_21 or k141_218_20 or k141_230_1 or k141_56_67 or k141_99_25

280. L-xylulose transport via diffusion (extracellular to periplasm) (XYLUtex)
   L-Xylulose [extracellular space] <=> L-Xylulose [periplasm]
   Genes: k141_12_21 or k141_218_20 or k141_230_1 or k141_56_67 or k141_99_25

281. D-xylose transport via diffusion (extracellular to periplasm) (XYLtex)
   D-Xylose [extracellular space] <=> D-Xylose [periplasm]
   Genes: k141_12_21 or k141_218_20 or k141_230_1 or k141_56_67 or k141_99_25

282. Zinc (Zn+2) transport via diffusion (extracellular to periplasm) (Zn2tex)
   Zinc [extracellular space] <=> Zinc [periplasm]
   Genes: k141_12_21 or k141_218_20 or k141_230_1 or k141_56_67 or k141_99_25